One subsystem of The Consensus Genome-Scale Metabolic Model of Yeast (KingriderHossein/auxoyeast-repro), a genome-scale metabolic model of an organism or community that the file does not name: 33 reactions and 23 genes.

1. aspartate kinase, EC 2.7.2.4
   ATP + L-aspartate → 4-phospho-L-aspartate + ADP  (cytoplasm)
   Genes: HOM3

2. aspartate-semialdehyde dehydrogenase, EC 1.2.1.11
   4-phospho-L-aspartate + H+ + NADPH → L-aspartate 4-semialdehyde + NADP(+) + phosphate  (cytoplasm)
   Genes: HOM2

3. homoserine dehydrogenase (NADH), EC 1.1.1.3
   H+ + L-aspartate 4-semialdehyde + NADH → L-homoserine + NAD  (cytoplasm)
   Genes: HOM6

4. homoserine kinase, EC 2.7.1.39
   ATP + L-homoserine → ADP + H+ + O-phospho-L-homoserine  (cytoplasm)
   Genes: THR1

5. threonine synthase, EC 4.2.3.1
   H2O + O-phospho-L-homoserine → L-threonine + phosphate  (cytoplasm)
   Genes: THR4

6. L-threonine deaminase, EC 4.3.1.17, 4.3.1.19
   L-threonine → 2-oxobutanoate + ammonium  (cytoplasm)
   Genes: CHA1

7. threonine aldolase, EC 4.1.2.48
   L-threonine → acetaldehyde + L-glycine  (cytoplasm)
   Genes: GLY1

8. glycine hydroxymethyltransferase, EC 2.1.2.1
   L-serine + THF ⇌ 5,10-methylenetetrahydrofolate + H2O + L-glycine  (cytoplasm)
   Genes: SHM2
   Note: NOTES: alternative MetaNetX ID MNXR124474 (PR #220)

9. homoserine dehydrogenase (NADP), EC 1.1.1.3
   H+ + L-aspartate 4-semialdehyde + NADPH → L-homoserine + NADP(+)  (cytoplasm)
   Genes: HOM6

10. L-allo-threonine dehydrogenase, EC 1.1.1.381
   L-allothreonine + NADP(+) ⇌ H+ + L-2-amino-3-oxobutanoate + NADPH  (cytoplasm)
   Genes: YMR226C

11. glycine C-acetyltransferase
   CoA + L-2-amino-3-oxobutanoate → acetyl-CoA + L-glycine  (cytoplasm)

12. L-2-amino-3-oxobutanoate decarboxylation (spontaneous)
   H+ + L-2-amino-3-oxobutanoate → aminoacetone + CO2  (cytoplasm)

13. Aminoacetone:oxygen oxidoreductase(deaminating)(flavin-containing)
   aminoacetone + H2O + oxygen → ammonium + hydrogen peroxide + methylglyoxal  (cytoplasm)

14. L-serine dehydrogenase, EC 1.1.1.381
   L-serine + NADP(+) → H+ + L-alpha-formylglycine + NADPH  (cytoplasm)
   Genes: YMR226C

15. glycine hydroxymethyltransferase, EC 2.1.2.1
   L-serine + THF ⇌ 5,10-methylenetetrahydrofolate + H2O + L-glycine  (mitochondrion)
   Genes: SHM1
   Note: NOTES: alternative MetaNetX ID MNXR124474 (PR #220)

16. glycine cleavage system, EC 1.4.4.2, 1.8.1.4, 2.1.2.10
   L-glycine + NAD + THF → 5,10-methylenetetrahydrofolate + ammonium + CO2 + NADH  (mitochondrion)
   Genes: GCV3 and GCV1 and LPD1 and GCV2

17. glycine-cleavage complex (lipoamide), EC 1.4.4.2, 1.8.1.4, 2.1.2.10
   H+ + L-glycine + lipoamide → CO2 + S(8)-aminomethyldihydrolipoamide  (mitochondrion)
   Genes: GCV3 and GCV1 and LPD1 and GCV2

18. glycine-cleavage system (lipoamide), EC 1.4.4.2, 1.8.1.4, 2.1.2.10
   S(8)-aminomethyldihydrolipoamide + THF → 5,10-methylenetetrahydrofolate + ammonium + dihydrolipoamide  (mitochondrion)
   Genes: GCV3 and GCV1 and LPD1 and GCV2

19. glycine-cleavage complex (lipoamide), EC 1.2.4.2, 1.4.4.2, 1.8.1.4, 2.1.2.10, 2.3.1.61
   dihydrolipoamide + NAD → H+ + lipoamide + NADH  (mitochondrion)
   Genes: (GCV3 and GCV1 and LPD1 and GCV2) or (KGD2 and LPD1 and KGD1)

20. glycine-cleavage complex (lipoylprotein), EC 1.4.4.2, 1.8.1.4, 2.1.2.10
   L-glycine + lipoylprotein → CO2 + S(8)-aminomethyldihydrolipoylprotein  (mitochondrion)
   Genes: GCV3 and GCV1 and LPD1 and GCV2
   Note: NOTES: model.S(606,395) curated (PR #222)

21. glycine-cleavage complex (lipoylprotein), EC 1.4.4.2, 1.8.1.4, 2.1.2.10
   H+ + S(8)-aminomethyldihydrolipoylprotein + THF → 5,10-methylenetetrahydrofolate + ammonium + dihydrolipoylprotein  (mitochondrion)
   Genes: GCV3 and GCV1 and LPD1 and GCV2
   Note: NOTES: MetaNetX ID curated (PR #220) | KEGG ID curated (PR #220) | model.S(606,396) curated (PR #222)

22. glycine-cleavage complex (lipoylprotein), EC 1.4.4.2, 1.8.1.4, 2.1.2.10
   dihydrolipoylprotein + NAD → H+ + lipoylprotein + NADH  (mitochondrion)
   Genes: GCV3 and GCV1 and LPD1 and GCV2

23. L-allo-threonine aldolase, EC 4.1.2.48
   L-allothreonine → acetaldehyde + L-glycine  (cytoplasm)
   Genes: GLY1

24. L-threonine deaminase, EC 4.3.1.19
   L-threonine → 2-oxobutanoate + ammonium  (mitochondrion)
   Genes: ILV1

25. phosphoglycerate dehydrogenase, EC 1.1.1.399, 1.1.1.95
   3-phosphonato-D-glycerate(3-) + NAD → 3-phospho-hydroxypyruvate + H+ + NADH  (cytoplasm)
   Genes: SER3 or SER33

26. phosphoserine transaminase, EC 2.6.1.52
   3-phospho-hydroxypyruvate + L-glutamate → 2-oxoglutarate + 3-phospho-serine  (cytoplasm)
   Genes: SER1

27. phosphoglycerate dehydrogenase, EC 1.1.1.95
   NAD + 2-hydroxyglutarate ⇌ 2-oxoglutarate + H+ + NADH  (cytoplasm)
   Genes: SER33 or SER3
   Note: NOTES: metabolites observed in metabolomics data (PR #156)

28. phosphoserine phosphatase (L-serine), EC 3.1.3.3
   3-phospho-serine + H2O → L-serine + phosphate  (cytoplasm)
   Genes: SER2

29. cystathionine beta-synthase, EC 4.2.1.22
   L-homocysteine + L-serine → H2O + L-cystathionine  (cytoplasm)
   Genes: CYS4

30. L-serine deaminase, EC 4.3.1.17, 4.3.1.19
   L-serine → ammonium + pyruvate  (cytoplasm)
   Genes: CHA1

31. acid phosphatase / phosphotransferase, EC 3.1.3.-
   H2O + O-phospho-L-threonine → L-threonine + phosphate  (cytoplasm)
   Note: NOTES: added after the Biolog update (PR #149); rhea:30579;O-phospho-L-threonine_P Source

32. D-O-Phosphoserine phosphohydrolase, EC 3.1.3.3
   H2O + O-phosphonatooxy-D-serine(2-) ⇌ phosphate + D-Serine  (cytoplasm)
   Note: NOTES: added after the Biolog update (PR #149); rhea:24873;O-phosphonatooxy-D-serine(2-)_P Source

33. D-serine ammonia-lyase, EC 4.3.1.18
   D-Serine → ammonium + pyruvate  (cytoplasm)
   Genes: DSD1
   Note: NOTES: added after new annotation (PR #142) | rxnDirection curated (PR #227)

Genes: HOM3, HOM2, CYS4, GCV3, GCV1, LPD1, GCV2, SHM2, SHM1, KGD2, KGD1, HOM6, THR1, GLY1, YMR226C, CHA1, ILV1, SER3, SER33, SER2, SER1, THR4, DSD1

Subsystem: Glycine, serine and threonine metabolism